Pathway: Metabolic pathways - Hirschia baltica (part 7 of 7)
KEGG pathway hba01100
Organism: Hirschia baltica (Prokaryotes > Bacteria > Alphaproteobacteria > Hirschia)
Projected from a reference pathway through KEGG orthologs, so not all of it need apply to this organism.

## Further reactions
* Putrescine <=> N-Acetylputrescine. Acetyl-CoA + Putrescine <=> CoA + N-Acetylputrescine (R01154, EC 2.3.1.57). Catalysed by diamine N-acetyltransferase: Hbal_2022.
* Putrescine <=> 4-Aminobutyraldehyde. Putrescine + Pyruvate <=> 4-Aminobutyraldehyde + L-Alanine (R08714, EC 2.6.1.113). Catalysed by putrescine---pyruvate transaminase: Hbal_2519.
* Agmatine <=> N1-[(S)-3-amino-3-carboxypropyl]agmatine. N1-[(S)-3-amino-3-carboxypropyl]agmatine + NADP+ + H2O <=> Agmatine + L-Aspartate 4-semialdehyde + NADPH + H+ (R13291, EC 1.5.1.55). Catalysed by carboxyaminopropylagmatine dehydrogenase: Hbal_0824.
* N1-[(S)-3-amino-3-carboxypropyl]agmatine <=> N1-(3-Aminopropyl)agmatine. N1-[(S)-3-amino-3-carboxypropyl]agmatine <=> N1-(3-Aminopropyl)agmatine + CO2 (R13284, EC 4.1.1.127). Catalysed by carboxyaminopropylagmatine decarboxylase: Hbal_0818.
* 3,4-Dihydroxymandelaldehyde <=> 3,4-Dihydroxyphenylethyleneglycol. 3,4-Dihydroxyphenylethyleneglycol + NAD+ <=> 3,4-Dihydroxymandelaldehyde + NADH + H+ (R04880, EC 1.1.1.1). Catalysed by S-(hydroxymethyl)glutathione dehydrogenase / alcohol dehydrogenase: Hbal_2865.
* Creatinine <=> N-Methylhydantoin. Creatinine + H2O <=> N-Methylhydantoin + Ammonia (R02922, EC 3.5.4.21). Catalysed by cytosine/creatinine deaminase: Hbal_0036.
* N-Methylhydantoin <=> N-Carbamoylsarcosine. ATP + N-Methylhydantoin + 2 H2O <=> ADP + Orthophosphate + N-Carbamoylsarcosine (R03187, EC 3.5.2.14). Catalysed by N-methylhydantoinase A: Hbal_1501; N-methylhydantoinase B: Hbal_1502.
* L-Glutamate 5-semialdehyde <=> L-Glutamate. L-Glutamate 5-semialdehyde + NAD+ + H2O <=> L-Glutamate + NADH + H+ (R00245, EC 1.2.1.88). Catalysed by RHH-type transcriptional regulator, proline utilization regulon repressor / proline dehydrogenase / delta 1-pyrroline-5-carboxylate dehydrogenase: Hbal_1625.
* 3'-Phosphoadenylyl sulfate <=> Adenylyl sulfate. 3'-Phosphoadenylyl sulfate + H2O <=> Adenylyl sulfate + Orthophosphate (R00508, EC 3.1.3.7). Catalysed by 3'(2'), 5'-bisphosphate nucleotidase: Hbal_1554.
* Arabinan <=> L-Arabinose. Arabinan + H2O <=> Arabinan + L-Arabinose (R01762, EC 3.2.1.55). Catalysed by alpha-L-arabinofuranosidase: Hbal_0573.
* sn-Glycerol 3-phosphate <=> Glycerone phosphate. sn-Glycerol 3-phosphate + NAD+ <=> Glycerone phosphate + NADH + H+ (R00842, EC 1.1.1.94). Catalysed by glycerol-3-phosphate dehydrogenase (NAD(P)+): Hbal_0075.
* sn-Glycerol 3-phosphate <=> Glycerone phosphate. sn-Glycerol 3-phosphate + NADP+ <=> Glycerone phosphate + NADPH + H+ (R00844, EC 1.1.1.94). Catalysed by glycerol-3-phosphate dehydrogenase (NAD(P)+): Hbal_0075.
* sn-Glycerol 3-phosphate <=> Glycerol. ATP + Glycerol <=> ADP + sn-Glycerol 3-phosphate (R00847, EC 2.7.1.30). Catalysed by glycerol kinase: Hbal_2820.
* sn-Glycerol 3-phosphate <=> 1-Acyl-sn-glycerol 3-phosphate. Acyl phosphate + sn-Glycerol 3-phosphate <=> 1-Acyl-sn-glycerol 3-phosphate + Orthophosphate (R12241, EC 2.3.1.275). Catalysed by acyl phosphate:glycerol-3-phosphate acyltransferase: Hbal_1986.
* 1-Aminocyclopropane-1-carboxylate <=> 2-Oxobutanoate. 1-Aminocyclopropane-1-carboxylate + H2O <=> 2-Oxobutanoate + Ammonia (R00997, EC 3.5.99.7). Catalysed by 1-aminocyclopropane-1-carboxylate deaminase: Hbal_1627.
* Phytic acid <=> D-myo-Inositol 1,2,4,5,6-pentakisphosphate. Phytic acid + H2O <=> D-myo-Inositol 1,2,4,5,6-pentakisphosphate + Orthophosphate (R03371, EC 3.1.3.8). Catalysed by 3-phytase: Hbal_0416.
* CDP-diacylglycerol + Phosphatidylglycerol <=> Cardiolipin. Phosphatidylglycerol + CDP-diacylglycerol <=> Cardiolipin + CMP (R02030, EC 2.7.8.41). Catalysed by cardiolipin synthase (CMP-forming): Hbal_2193.
* D-Glucose 6-phosphate <=> D-Glucose. ATP + D-Glucose <=> ADP + D-Glucose 6-phosphate (R00299, EC 2.7.1.2). Catalysed by glucokinase: Hbal_1545.
* D-Glucose 6-phosphate <=> D-Fructose 6-phosphate (R00771, EC 5.3.1.9). Catalysed by glucose-6-phosphate isomerase: Hbal_2121.
* Glutathione <=> Cys-Gly. Glutathione + H2O <=> Cys-Gly + L-Glutamate (R00494, EC 3.4.19.13). Catalysed by gamma-glutamyltranspeptidase / glutathione hydrolase: Hbal_0887.
* Cys-Gly <=> Glycine + L-Cysteine. Cys-Gly + H2O <=> L-Cysteine + Glycine (R00899, EC 3.4.11.1, 3.4.11.2). Catalysed by leucyl aminopeptidase: Hbal_0853, Hbal_1927; aminopeptidase N: Hbal_1288.
* Glutathione <=> (5-L-Glutamyl)-L-amino acid. Glutathione + L-Amino acid <=> Cys-Gly + (5-L-Glutamyl)-L-amino acid (R01262, EC 2.3.2.2). Catalysed by gamma-glutamyltranspeptidase / glutathione hydrolase: Hbal_0887.
* Glutathione <=> R-S-Glutathione. RX + Glutathione <=> Halide + R-S-Glutathione (R03522, EC 2.5.1.18). Catalysed by glutathione S-transferase: Hbal_0503, Hbal_0749, Hbal_1040, Hbal_1364, Hbal_1997, Hbal_2428, Hbal_2578.
* R-S-Glutathione <=> R-S-Cysteinylglycine. R-S-Glutathione + H2O <=> R-S-Cysteinylglycine + L-Glutamate (R03916, EC 2.3.2.2). Catalysed by gamma-glutamyltranspeptidase / glutathione hydrolase: Hbal_0887.
* R-S-Cysteinylglycine <=> S-Substituted L-cysteine. R-S-Cysteinylglycine + H2O <=> S-Substituted L-cysteine + Glycine (R04951, EC 3.4.11.1, 3.4.11.2). Catalysed by leucyl aminopeptidase: Hbal_0853, Hbal_1927; aminopeptidase N: Hbal_1288.
* Glutathione disulfide <=> Glutathione. 2 Glutathione + NADP+ <=> Glutathione disulfide + NADPH + H+ (R00115, EC 1.8.1.7). Catalysed by glutathione reductase (NADPH): Hbal_1850.
* Glutathione disulfide <=> Glutathione. 2 Glutathione + ROOH <=> Glutathione disulfide + H2O + ROH (R12578, EC 1.11.1.27). Catalysed by glutaredoxin/glutathione-dependent peroxiredoxin: Hbal_1035.
* L-Fucose <=> L-Fucono-1,5-lactone. L-Fucose + NAD+ <=> L-Fucono-1,5-lactone + NADH + H+ (R08926, EC 1.1.1.122). Catalysed by D-threo-aldose 1-dehydrogenase: Hbal_2682.
* Nitroalkane <=> Nitrite. Ethylnitronate + Oxygen + Reduced FMN <=> Acetaldehyde + Nitrite + FMN + H2O (R00025, EC 1.13.12.16). Catalysed by nitronate monooxygenase: Hbal_2102.
* Peptide <=> L-Proline. Peptide + H2O <=> L-Proline + Peptide (R00135, EC 3.4.11.5). Catalysed by proline iminopeptidase: Hbal_0487.
* 4-Hydroxy-2-oxoglutarate <=> Glyoxylate. 4-Hydroxy-2-oxoglutarate <=> Pyruvate + Glyoxylate (R00470, EC 4.1.3.42). Catalysed by 2-dehydro-3-deoxyphosphogluconate aldolase / (4S)-4-hydroxy-2-oxoglutarate aldolase: Hbal_1544.
* L-Asparagine <=> L-Aspartate. L-Asparagine + H2O <=> L-Aspartate + Ammonia (R00485, EC 3.5.1.1). Catalysed by L-asparaginase / beta-aspartyl-peptidase: Hbal_1330, Hbal_2313.
* ITP <=> IMP. ITP + H2O <=> IMP + Diphosphate (R00720, EC 3.6.1.66). Catalysed by XTP/dITP diphosphohydrolase: Hbal_3110; nucleoside triphosphate diphosphatase: Hbal_1655.
* ITP <=> IDP. ATP + IDP <=> ADP + ITP (R00722, EC 2.7.4.6). Catalysed by nucleoside-diphosphate kinase: Hbal_1925.
* Ethanol <=> Acetaldehyde. Ethanol + NADP+ <=> Acetaldehyde + NADPH + H+ (R00746, EC 1.1.1.2). Catalysed by alcohol/geraniol dehydrogenase (NADP+): Hbal_1174.
* Ethanol <=> Acetaldehyde. Ethanol + NAD+ <=> Acetaldehyde + NADH + H+ (R00754, EC 1.1.1.1). Catalysed by S-(hydroxymethyl)glutathione dehydrogenase / alcohol dehydrogenase: Hbal_2865.
* Dolichyl phosphate D-mannose <=> GDP-mannose + Dolichyl phosphate. GDP-mannose + Dolichyl phosphate <=> GDP + Dolichyl phosphate D-mannose (R01009, EC 2.4.1.83). Catalysed by dolichol-phosphate mannosyltransferase: Hbal_2872.
* D-Ribose <=> D-Ribose 5-phosphate. ATP + D-Ribose <=> ADP + D-Ribose 5-phosphate (R01051, EC 2.7.1.15). Catalysed by ribokinase: Hbal_2549.
* O-Acetyl-L-homoserine <=> L-Homocysteine. O-Acetyl-L-homoserine + Hydrogen sulfide <=> L-Homocysteine + Acetate (R01287, EC 2.5.1.49). Catalysed by O-acetylhomoserine (thiol)-lyase: Hbal_0445.
* Acyl-[acyl-carrier protein] <=> trans-2,3-Dehydroacyl-[acyl-carrier protein]. Acyl-[acyl-carrier protein] + NADP+ <=> trans-2,3-Dehydroacyl-[acyl-carrier protein] + NADPH + H+ (R01404, EC 1.3.1.10). Catalysed by enoyl-[acyl-carrier protein] reductase I: Hbal_3076.
* 5-Methylcytosine <=> Thymine. 5-Methylcytosine + H2O <=> Thymine + Ammonia (R01411, EC 3.5.4.1). Catalysed by cytosine/creatinine deaminase: Hbal_0036.
* 1,4-beta-D-Xylan <=> D-Xylose. D-Xylose + 1,4-beta-D-Xylan <=> 1,4-beta-D-Xylan + H2O (R01433, EC 3.2.1.37). Catalysed by xylan 1,4-beta-xylosidase: Hbal_2600, Hbal_2791, Hbal_2804.
* D-Xylose <=> D-Xylulose (R01432, EC 5.3.1.5). Catalysed by xylose isomerase: Hbal_2825.
* Cob(I)alamin <=> Cobamide coenzyme. ATP + Cob(I)alamin <=> Triphosphate + Cobamide coenzyme (R01492, EC 2.5.1.17). Catalysed by cob(I)alamin adenosyltransferase: Hbal_0246; cob(I)alamin adenosyltransferase: Hbal_2154.
* Deoxycytidine <=> dCMP. dCMP + H2O <=> Deoxycytidine + Orthophosphate (R01664, EC 3.1.3.5, 3.1.3.89). Catalysed by 5'/3'-nucleotidase: Hbal_1402; 5'-nucleotidase: Hbal_1138.
* Pyridoxal <=> Pyridoxamine. Pyridoxamine + H2O + Oxygen <=> Pyridoxal + Ammonia + Hydrogen peroxide (R01710, EC 1.4.3.5). Catalysed by pyridoxamine 5'-phosphate oxidase: Hbal_1195.
* Pyridoxal <=> Pyridoxine. Pyridoxine + Oxygen <=> Pyridoxal + Hydrogen peroxide (R01711, EC 1.4.3.5). Catalysed by pyridoxamine 5'-phosphate oxidase: Hbal_1195.
* (R)-S-Lactoylglutathione <=> (R)-Lactate. (R)-S-Lactoylglutathione + H2O <=> Glutathione + (R)-Lactate (R01736, EC 3.1.2.6). Catalysed by hydroxyacylglutathione hydrolase: Hbal_1112, Hbal_2356.
* O-Acetyl-L-homoserine <=> L-Homoserine. Acetyl-CoA + L-Homoserine <=> CoA + O-Acetyl-L-homoserine (R01776, EC 2.3.1.31). Catalysed by homoserine O-succinyltransferase/O-acetyltransferase: Hbal_0644.
* O-Acetyl-L-homoserine <=> L-Homocysteine. O-Acetyl-L-homoserine + Thiosulfate + Thioredoxin + H+ <=> L-Homocysteine + Sulfite + Thioredoxin disulfide + Acetate (R02026). Catalysed by O-acetylhomoserine (thiol)-lyase: Hbal_0445.
* Nicotinamide-beta-riboside <=> Nicotinamide D-ribonucleotide. Nicotinamide D-ribonucleotide + H2O <=> Nicotinamide-beta-riboside + Orthophosphate (R02323, EC 3.1.3.5). Catalysed by 5'/3'-nucleotidase: Hbal_1402.
* Nicotinamide D-ribonucleotide <=> NAD+. NAD+ + H2O <=> AMP + Nicotinamide D-ribonucleotide (R00103, EC 3.6.1.22, 3.6.1.9). Catalysed by NAD+ diphosphatase: Hbal_0859; nucleoside triphosphate diphosphatase: Hbal_1655.
* Nicotinamide D-ribonucleotide <=> NAD+. ATP + Nicotinamide D-ribonucleotide <=> Diphosphate + NAD+ (R00137, EC 2.7.7.18). Catalysed by nicotinate-nucleotide adenylyltransferase: Hbal_0163.
* Nicotinamide D-ribonucleotide <=> Nicotinate D-ribonucleotide. Nicotinamide D-ribonucleotide + H2O <=> Nicotinate D-ribonucleotide + Ammonia (R02322, EC 3.5.1.42). Catalysed by nicotinamide-nucleotide amidase: Hbal_1666.
* L-Rhamnofuranose <=> L-Rhamnono-1,4-lactone. L-Rhamnofuranose + NAD+ <=> L-Rhamnono-1,4-lactone + NADH + H+ (R03942, EC 1.1.1.173). Catalysed by L-rhamnose 1-dehydrogenase: Hbal_2755.
* L-Rhamnonate <=> 2-Dehydro-3-deoxy-L-rhamnonate. L-Rhamnonate <=> 2-Dehydro-3-deoxy-L-rhamnonate + H2O (R03774, EC 4.2.1.90). Catalysed by L-rhamnonate dehydratase: Hbal_2756.
* 2-Dehydro-3-deoxy-L-rhamnonate <=> 2,4-Diketo-3-deoxy-L-fuconate. 2-Dehydro-3-deoxy-L-rhamnonate + NAD+ <=> 2,4-Diketo-3-deoxy-L-fuconate + NADH + H+ (R11339, EC 1.1.1.401). Catalysed by 2-dehydro-3-deoxy-L-rhamnonate dehydrogenase (NAD+): Hbal_2758.
* 2,4-Diketo-3-deoxy-L-fuconate <=> (S)-Lactate. 2,4-Diketo-3-deoxy-L-fuconate + H2O <=> (S)-Lactate + Pyruvate (R10691, EC 3.7.1.26). Catalysed by 2,4-didehydro-3-deoxy-L-rhamnonate hydrolase: Hbal_2757.
* Deoxyuridine <=> dUMP. ATP + Deoxyuridine <=> ADP + dUMP (R02099, EC 2.7.1.21). Catalysed by thymidine kinase: Hbal_0274.
* Deoxyuridine <=> dUMP. dUMP + H2O <=> Deoxyuridine + Orthophosphate (R02102, EC 3.1.3.5, 3.1.3.89). Catalysed by 5'/3'-nucleotidase: Hbal_1402; 5'-nucleotidase: Hbal_1138.
* (R)-S-Lactoylglutathione <=> Methylglyoxal. (R)-S-Lactoylglutathione <=> Glutathione + Methylglyoxal (R02530, EC 4.4.1.5). Catalysed by lactoylglutathione lyase: Hbal_3122.
* beta-D-Fructose 6-phosphate <=> alpha-D-Glucose 6-phosphate. alpha-D-Glucose 6-phosphate <=> beta-D-Fructose 6-phosphate (R02740, EC 5.3.1.9). Catalysed by glucose-6-phosphate isomerase: Hbal_2121.
* 2-Deoxy-D-ribose 5-phosphate <=> Deoxyribose. 2-Deoxy-D-ribose 5-phosphate + ADP <=> Deoxyribose + ATP (R02750, EC 2.7.1.15). Catalysed by ribokinase: Hbal_2549.
* 3-Oxoacyl-[acyl-carrier protein] <=> (3R)-3-Hydroxyacyl-[acyl-carrier protein]. (3R)-3-Hydroxyacyl-[acyl-carrier protein] + NADP+ <=> 3-Oxoacyl-[acyl-carrier protein] + NADPH + H+ (R02767, EC 1.1.1.100). Catalysed by 3-oxoacyl-[acyl-carrier protein] reductase: Hbal_1301, Hbal_1939, Hbal_2769.
* (3R)-3-Hydroxyacyl-[acyl-carrier protein] <=> trans-2,3-Dehydroacyl-[acyl-carrier protein]. (3R)-3-Hydroxyacyl-[acyl-carrier protein] <=> trans-2,3-Dehydroacyl-[acyl-carrier protein] + H2O (R10208, EC 4.2.1.59). Catalysed by 3-hydroxyacyl-[acyl-carrier protein] dehydratase / trans-2-decenoyl-[acyl-carrier protein] isomerase: Hbal_3055.
* UDP-N-acetylmuramoyl-L-alanine <=> UDP-N-acetylmuramoyl-L-alanyl-D-glutamate. ATP + UDP-N-acetylmuramoyl-L-alanine + D-Glutamate <=> ADP + Orthophosphate + UDP-N-acetylmuramoyl-L-alanyl-D-glutamate (R02783, EC 6.3.2.9). Catalysed by UDP-N-acetylmuramoylalanine--D-glutamate ligase: Hbal_0391.
* UDP-N-acetylmuramoyl-L-alanyl-gamma-D-glutamyl-L-lysine <=> UDPMurNAc(oyl-L-Ala-D-gamma-Glu-L-Lys-D-Ala-D-Ala). ATP + UDP-N-acetylmuramoyl-L-alanyl-gamma-D-glutamyl-L-lysine + D-Alanyl-D-alanine <=> ADP + Orthophosphate + UDPMurNAc(oyl-L-Ala-D-gamma-Glu-L-Lys-D-Ala-D-Ala) (R04573, EC 6.3.2.10). Catalysed by UDP-N-acetylmuramoyl-tripeptide--D-alanyl-D-alanine ligase: Hbal_0389.
* UDPMurNAc(oyl-L-Ala-D-gamma-Glu-L-Lys-D-Ala-D-Ala) <=> MurAc(oyl-L-Ala-D-gamma-Glu-L-Lys-D-Ala-D-Ala)-diphospho-undecaprenol. UDPMurNAc(oyl-L-Ala-D-gamma-Glu-L-Lys-D-Ala-D-Ala) + di-trans,poly-cis-Undecaprenyl phosphate <=> UMP + MurAc(oyl-L-Ala-D-gamma-Glu-L-Lys-D-Ala-D-Ala)-diphospho-undecaprenol (R05629, EC 2.7.8.13). Catalysed by phospho-N-acetylmuramoyl-pentapeptide-transferase: Hbal_0390.
* MurAc(oyl-L-Ala-D-gamma-Glu-L-Lys-D-Ala-D-Ala)-diphospho-undecaprenol <=> Undecaprenyl-diphospho-N-acetylmuramoyl-(N-acetylglucosamine)-L-alanyl-gamma-D-glutamyl-L-lysyl-D-alanyl-D-alanine. MurAc(oyl-L-Ala-D-gamma-Glu-L-Lys-D-Ala-D-Ala)-diphospho-undecaprenol + UDP-N-acetyl-alpha-D-glucosamine <=> Undecaprenyl-diphospho-N-acetylmuramoyl-(N-acetylglucosamine)-L-alanyl-gamma-D-glutamyl-L-lysyl-D-alanyl-D-alanine + UDP (R05662, EC 2.4.1.227). Catalysed by UDP-N-acetylglucosamine--N-acetylmuramyl-(pentapeptide) pyrophosphoryl-undecaprenol N-acetylglucosamine transferase: Hbal_0393.
* XTP <=> Xanthosine 5'-phosphate. XTP + H2O <=> Xanthosine 5'-phosphate + Diphosphate (R02720, EC 3.6.1.66). Catalysed by XTP/dITP diphosphohydrolase: Hbal_3110.
* Pantetheine <=> Pantetheine 4'-phosphate. ATP + Pantetheine <=> ADP + Pantetheine 4'-phosphate (R02971, EC 2.7.1.33). Catalysed by type III pantothenate kinase: Hbal_1725.
* UDP-N-acetylmuramoyl-L-alanine <=> UDP-N-acetylmuramate. ATP + UDP-N-acetylmuramate + L-Alanine <=> ADP + Orthophosphate + UDP-N-acetylmuramoyl-L-alanine (R03193, EC 6.3.2.8). Catalysed by UDP-N-acetylmuramate--alanine ligase: Hbal_0394.
* 2-Carboxy-2,5-dihydro-5-oxofuran-2-acetate <=> 2-Oxo-2,3-dihydrofuran-5-acetate. 2-Carboxy-2,5-dihydro-5-oxofuran-2-acetate <=> 2-Oxo-2,3-dihydrofuran-5-acetate + CO2 (R03470, EC 4.1.1.44). Catalysed by 4-carboxymuconolactone decarboxylase: Hbal_2006.
* 2',3'-Cyclic AMP <=> 3'-AMP. 2',3'-Cyclic AMP + H2O <=> 3'-AMP (R03537, EC 3.1.4.16). Catalysed by 2',3'-cyclic-nucleotide 2'-phosphodiesterase: Hbal_2919.
* 3'-AMP <=> Adenosine. 3'-AMP + H2O <=> Adenosine + Orthophosphate (R01562, EC 3.1.3.6). Catalysed by 5'/3'-nucleotidase: Hbal_1402.
* 2',3'-Cyclic UMP <=> 3'-UMP. 2',3'-Cyclic UMP + H2O <=> 3'-UMP (R03538, EC 3.1.4.16). Catalysed by 2',3'-cyclic-nucleotide 2'-phosphodiesterase: Hbal_2919.
* 3'-UMP <=> Uridine. 3'-UMP + H2O <=> Uridine + Orthophosphate (R01877, EC 3.1.3.6). Catalysed by 5'/3'-nucleotidase: Hbal_1402.
* Carbamate <=> Carbamoyl phosphate. ATP + Carbamate <=> ADP + Carbamoyl phosphate (R01395, EC 6.3.5.5). Catalysed by carbamoyl-phosphate synthase large subunit: Hbal_1109; carbamoyl-phosphate synthase small subunit: Hbal_1117.
* L-Selenocysteine <=> L-Alanine + Hydrogen selenide. L-Selenocysteine + Reduced acceptor <=> Hydrogen selenide + L-Alanine + Acceptor (R03599, EC 4.4.1.16). Catalysed by cysteine desulfurase / selenocysteine lyase: Hbal_1446.
* Phylloquinone <=> Phylloquinol. Phylloquinone + NADH + H+ <=> Phylloquinol + NAD+ (R03816, EC 1.6.5.2). Catalysed by NAD(P)H dehydrogenase (quinone): Hbal_0613.
* Glutaminyl-tRNA <=> L-Glutamyl-tRNA(Gln). Glutaminyl-tRNA + L-Glutamate + Orthophosphate + ADP <=> L-Glutamyl-tRNA(Gln) + L-Glutamine + ATP + H2O (R03905, EC 6.3.5.7). Catalysed by aspartyl-tRNA(Asn)/glutamyl-tRNA(Gln) amidotransferase subunit A: Hbal_1980; aspartyl-tRNA(Asn)/glutamyl-tRNA(Gln) amidotransferase subunit B: Hbal_1977; aspartyl-tRNA(Asn)/glutamyl-tRNA(Gln) amidotransferase subunit C: Hbal_1982.
* 2',3'-Cyclic CMP <=> 3'-CMP. 2',3'-Cyclic CMP + H2O <=> 3'-CMP (R03929, EC 3.1.4.16). Catalysed by 2',3'-cyclic-nucleotide 2'-phosphodiesterase: Hbal_2919.
* 3'-CMP <=> Cytidine. 3'-CMP + H2O <=> Cytidine + Orthophosphate (R02370, EC 3.1.3.6). Catalysed by 5'/3'-nucleotidase: Hbal_1402.
* 3-Hydroxyisovaleryl-CoA <=> 3-Methylcrotonyl-CoA. 3-Hydroxyisovaleryl-CoA <=> 3-Methylcrotonyl-CoA + H2O (R04137, EC 4.2.1.17). Catalysed by 3-hydroxyacyl-CoA dehydrogenase / enoyl-CoA hydratase / 3-hydroxybutyryl-CoA epimerase: Hbal_0931.
* (2S,3S)-3-Hydroxy-2-methylbutanoyl-CoA <=> 2-Methylacetoacetyl-CoA. (2S,3S)-3-Hydroxy-2-methylbutanoyl-CoA + NAD+ <=> 2-Methylacetoacetyl-CoA + NADH + H+ (R04203, EC 1.1.1.35). Catalysed by 3-hydroxyacyl-CoA dehydrogenase / enoyl-CoA hydratase / 3-hydroxybutyryl-CoA epimerase: Hbal_0931.
* (2S,3S)-3-Hydroxy-2-methylbutanoyl-CoA <=> 2-Methylbut-2-enoyl-CoA. (2S,3S)-3-Hydroxy-2-methylbutanoyl-CoA <=> 2-Methylbut-2-enoyl-CoA + H2O (R04204, EC 4.2.1.17). Catalysed by 3-hydroxyacyl-CoA dehydrogenase / enoyl-CoA hydratase / 3-hydroxybutyryl-CoA epimerase: Hbal_0931.
* 2-Methylbut-2-enoyl-CoA <=> (S)-2-Methylbutanoyl-CoA. (S)-2-Methylbutanoyl-CoA + Acceptor <=> 2-Methylbut-2-enoyl-CoA + Reduced acceptor (R03172, EC 1.3.8.7). Catalysed by acyl-CoA dehydrogenase: Hbal_2840.
* 4-Carboxy-4-hydroxy-2-oxoadipate <=> (1E)-4-Oxobut-1-ene-1,2,4-tricarboxylate. 4-Carboxy-4-hydroxy-2-oxoadipate <=> (1E)-4-Oxobut-1-ene-1,2,4-tricarboxylate + H2O (R04478, EC 4.2.1.83). Catalysed by 4-oxalmesaconate hydratase: Hbal_2605.
* 3-(3-Hydroxyphenyl)propanoic acid <=> 3-(2,3-Dihydroxyphenyl)propanoate. 3-(3-Hydroxyphenyl)propanoic acid + Oxygen + NADH + H+ <=> 3-(2,3-Dihydroxyphenyl)propanoate + H2O + NAD+ (R06786, EC 1.14.13.127). Catalysed by 3-(3-hydroxy-phenyl)propionate hydroxylase: Hbal_2586.
* Phenylpropanoate <=> cis-3-(Carboxy-ethyl)-3,5-cyclo-hexadiene-1,2-diol. Phenylpropanoate + Oxygen + NADH + H+ <=> cis-3-(Carboxy-ethyl)-3,5-cyclo-hexadiene-1,2-diol + NAD+ (R06782, EC 1.14.12.19). Catalysed by 3-phenylpropionate/trans-cinnamate dioxygenase ferredoxin reductase component: Hbal_2481, Hbal_2541, Hbal_2822.
* L-Selenocystathionine <=> Selenohomocysteine. L-Selenocystathionine + H2O <=> Selenohomocysteine + Ammonia + Pyruvate (R04941, EC 4.4.1.13). Catalysed by cysteine-S-conjugate beta-lyase: Hbal_1339.
* Selenohomocysteine <=> L-Selenomethionine. Selenohomocysteine + 5-Methyltetrahydropteroyltri-L-glutamate <=> L-Selenomethionine + Tetrahydropteroyltri-L-glutamate (R09365, EC 2.1.1.13). Catalysed by 5-methyltetrahydrofolate--homocysteine methyltransferase: Hbal_0373, Hbal_0375.
* L-Selenomethionine <=> Selenomethionyl-tRNA(Met). ATP + L-Selenomethionine + tRNA(Met) <=> AMP + Diphosphate + Selenomethionyl-tRNA(Met) (R04773, EC 6.1.1.10). Catalysed by methionyl-tRNA synthetase: Hbal_2110.
* 2',3'-Cyclic GMP <=> Guanosine 3'-phosphate. 2',3'-Cyclic GMP + H2O <=> Guanosine 3'-phosphate (R05135, EC 3.1.4.16). Catalysed by 2',3'-cyclic-nucleotide 2'-phosphodiesterase: Hbal_2919.
* Guanosine 3'-phosphate <=> Guanosine. Guanosine 3'-phosphate + H2O <=> Guanosine + Orthophosphate (R02148, EC 3.1.3.6). Catalysed by 5'/3'-nucleotidase: Hbal_1402.
* trans-3-Chloroallyl aldehyde <=> trans-3-Chloro-2-propene-1-ol. trans-3-Chloro-2-propene-1-ol + NAD+ <=> trans-3-Chloroallyl aldehyde + NADH + H+ (R05233, EC 1.1.1.1). Catalysed by S-(hydroxymethyl)glutathione dehydrogenase / alcohol dehydrogenase: Hbal_2865.
* cis-3-Chloroallyl aldehyde <=> cis-3-Chloro-2-propene-1-ol. cis-3-Chloro-2-propene-1-ol + NAD+ <=> cis-3-Chloroallyl aldehyde + NADH + H+ (R05234, EC 1.1.1.1). Catalysed by S-(hydroxymethyl)glutathione dehydrogenase / alcohol dehydrogenase: Hbal_2865.
* Chloroacetic acid <=> Glycolate. Chloroacetic acid + H2O <=> Glycolate + Hydrochloric acid (R05287, EC 3.8.1.2). Catalysed by 2-haloacid dehalogenase: Hbal_1412.
* Adipate semialdehyde <=> Adipate. Adipate semialdehyde + NADP+ + H2O <=> Adipate + NADPH + H+ (R05099, EC 1.2.1.4). Catalysed by NADP-dependent aldehyde dehydrogenase: Hbal_2501.
* cis-2-Chloro-4-carboxymethylenebut-2-en-1,4-olide <=> 2-Chloromaleylacetate. cis-2-Chloro-4-carboxymethylenebut-2-en-1,4-olide + H2O <=> 2-Chloromaleylacetate (R05511, EC 3.1.1.45). Catalysed by carboxymethylenebutenolidase: Hbal_2445.
* Biuret <=> Urea-1-carboxylate. Biuret + H2O <=> Urea-1-carboxylate + Ammonia (R05563, EC 3.5.1.84). Catalysed by biuret amidohydrolase: Hbal_2536.
* 4-Fluoromuconolactone <=> 2-Maleylacetate. 4-Fluoromuconolactone + H2O <=> 2-Maleylacetate + Hydrofluoric acid (R08121, EC 3.1.1.45). Catalysed by carboxymethylenebutenolidase: Hbal_2445.
* FADH2 <=> FAD. FADH2 + NAD+ <=> FAD + NADH + H+ (R09748, EC 1.5.1.36). Catalysed by flavin-dependent trigonelline monooxygenase, reductase component: Hbal_2540.
* Linamarin <=> Acetone cyanohydrin. Linamarin + H2O <=> Acetone cyanohydrin + beta-D-Glucose (R10040, EC 3.2.1.21). Catalysed by beta-glucosidase: Hbal_0209, Hbal_2457, Hbal_2458, Hbal_2643, Hbal_2794, Hbal_3078.
* 2-Dehydro-3-deoxy-L-fuconate <=> 2,4-Diketo-3-deoxy-L-fuconate. 2-Dehydro-3-deoxy-L-fuconate + NAD+ <=> 2,4-Diketo-3-deoxy-L-fuconate + NADH + H+ (R10690, EC 1.1.1.434). Catalysed by 2-dehydro-3-deoxy-L-fuconate 4-dehydrogenase: Hbal_2681.
* L-Rhamnose <=> L-Rhamnono-1,4-lactone. L-Rhamnose + NADP+ <=> L-Rhamnono-1,4-lactone + NADPH + H+ (R10788, EC 1.1.1.377, 1.1.1.378). Catalysed by L-rhamnose 1-dehydrogenase: Hbal_2755.
* (S)-2-Aminobutanoate <=> 2-Oxobutanoate. (S)-2-Aminobutanoate + 2-Oxoglutarate <=> 2-Oxobutanoate + L-Glutamate (R10991, EC 2.6.1.42). Catalysed by branched-chain amino acid aminotransferase: Hbal_0316, Hbal_0839.
* (S)-2-Aminobutanoate <=> gamma-L-Glutamyl-L-2-aminobutyrate. ATP + L-Glutamate + (S)-2-Aminobutanoate <=> ADP + Orthophosphate + gamma-L-Glutamyl-L-2-aminobutyrate (R10993, EC 6.3.2.2). Catalysed by glutamate---cysteine ligase: Hbal_1019.
* gamma-L-Glutamyl-L-2-aminobutyrate <=> Ophthalmate. ATP + gamma-L-Glutamyl-L-2-aminobutyrate + Glycine <=> ADP + Orthophosphate + Ophthalmate (R10994, EC 6.3.2.3). Catalysed by glutathione synthase: Hbal_3104.
* L-Rhamnose <=> L-Rhamnono-1,4-lactone. L-Rhamnose + NAD+ <=> L-Rhamnono-1,4-lactone + NADH + H+ (R10995, EC 1.1.1.378). Catalysed by L-rhamnose 1-dehydrogenase: Hbal_2755.
* H. pylori KDO2-lipid IVA <=> Stearoyl-KDO2-lipid IVA. Octadecanoyl-[acyl-carrier protein] + H. pylori KDO2-lipid IVA <=> Stearoyl-KDO2-lipid IVA + Acyl-carrier protein (R12193, EC 2.3.1.-). Catalysed by Kdo2-lipid IVA lauroyltransferase/acyltransferase: Hbal_1002.
* Acyl-[acyl-carrier protein] <=> Acyl phosphate. Acyl-[acyl-carrier protein] + Orthophosphate <=> Acyl phosphate + Acyl-carrier protein (R12240, EC 2.3.1.274). Catalysed by phosphate acyltransferase: Hbal_1384.
* Daidzin <=> Daidzein. Daidzin + H2O <=> Daidzein + beta-D-Glucose (R13051, EC 3.2.1.21). Catalysed by beta-glucosidase: Hbal_0209, Hbal_2457, Hbal_2458, Hbal_2643, Hbal_2794, Hbal_3078.
* Acyl-[acyl-carrier protein] + Malonyl-[acyl-carrier protein] <=> 3-Oxoacyl-[acyl-carrier protein] + CO2 + Acyl-carrier protein (R02768, EC 2.3.1.179, 2.3.1.41). Catalysed by 3-oxoacyl-[acyl-carrier-protein] synthase I: Hbal_1299, Hbal_2898, Hbal_3056; 3-oxoacyl-[acyl-carrier-protein] synthase II: Hbal_1302, Hbal_1937.

## Other genes on the map
* Hbal_1671: cytochrome c oxidase, cbb3-type, subunit I [K00404; EC 7.1.1.9]
* Hbal_1672: cytochrome c oxidase, cbb3-type, subunit II [K00405]
* Hbal_1674: cytochrome c oxidase, cbb3-type, subunit III [K00406]
* Hbal_1673: Cbb3-type cytochrome oxidase component [K00407]
* Hbal_0745: ubiquinol-cytochrome c reductase, iron-sulfur subunit [K00411; EC 7.1.1.8]
* Hbal_0746: Cytochrome b/b6 domain protein [K00412]
* Hbal_0747: cytochrome c1 [K00413]
* Hbal_1058: ATP synthase F0, [K02108]
* Hbal_1055: H+transporting two-sector ATPase B/B' subunit [K02109]
* Hbal_1056: H+transporting two-sector ATPase B/B' subunit [K02109]
* Hbal_1057: H+transporting two-sector ATPase [K02110]
* Hbal_0151: ATP synthase F1, alpha subunit [K02111; EC 7.1.2.2, 7.2.2.1]
* Hbal_0153: ATP synthase F1, beta subunit [K02112; EC 7.1.2.2, 7.2.2.1]
* Hbal_0150: ATP synthase F1, delta subunit [K02113]
* Hbal_0155: ATP synthase F1, epsilon subunit [K02114]
* Hbal_0152: ATP synthase F1, gamma subunit [K02115]
* Hbal_1027: cytochrome c oxidase assembly protein CtaG/Cox11 [K02258]
* Hbal_1024: cytochrome c oxidase, subunit I [K02274; EC 7.1.1.9]
* Hbal_1023: cytochrome c oxidase, subunit II [K02275; EC 7.1.1.9]
* Hbal_1028: Cytochrome-c oxidase [K02276; EC 7.1.1.9]
* Hbal_0387: Peptidoglycan glycosyltransferase [K03587; EC 3.4.16.4]
* Hbal_1245: penicillin-binding protein, 1A family [K05366; EC 2.4.99.28, 3.4.16.4]
* Hbal_1893: penicillin-binding protein, 1A family [K05366; EC 2.4.99.28, 3.4.16.4]
* Hbal_2310: penicillin-binding protein 1C [K05367; EC 2.4.99.28]
* Hbal_0484: penicillin-binding protein 2 [K05515; EC 3.4.16.4]
* Hbal_1632: Serine-type D-Ala-D-Ala carboxypeptidase [K07258; EC 3.4.16.4]
* Hbal_2004: Serine-type D-Ala-D-Ala carboxypeptidase [K07258; EC 3.4.16.4]
* Hbal_0113: cytochrome c class I [K08738]
* Hbal_0856: cytochrome c class I [K08738]
* Hbal_2122: cytochrome c class I [K08738]
* Hbal_2742: cytochrome c class I [K08738]
* Hbal_2680: protein of unknown function DUF718 [K29028; EC 5.1.3.29]
* Hbal_2679: FMN-dependent alpha-hydroxy acid dehydrogenase [K29125; EC 1.1.5.15]
* Hbal_2760: FMN-dependent alpha-hydroxy acid dehydrogenase [K29125; EC 1.1.5.15]

## Modules complete in this genome
* Valine/isoleucine biosynthesis, pyruvate => valine / 2-oxobutanoate => isoleucine (M00019)
* Serine biosynthesis, glycerate-3P => serine (M00020)
* Cysteine biosynthesis, serine => cysteine (M00021)
* Shikimate pathway, phosphoenolpyruvate + erythrose-4P => chorismate (M00022)
* Tryptophan biosynthesis, chorismate => tryptophan (M00023)
* Ornithine biosynthesis, glutamate => ornithine (M00028)
* De novo purine biosynthesis, PRPP + glutamine => IMP (M00048)
* Adenine ribonucleotide biosynthesis, IMP => ADP,ATP (M00049)
* Guanine ribonucleotide biosynthesis, IMP => GDP,GTP (M00050)
* Pyrimidine ribonucleotide biosynthesis, UMP => UDP/UTP,CDP/CTP (M00052)
* Cytochrome c oxidase, cbb3-type (M00156)
* Deoxyribonucleotide biosynthesis, ADP/GDP/CDP/UDP => dATP/dGTP/dCTP/dUTP (M00053)
* Leucine degradation, leucine => acetoacetate + acetyl-CoA (M00036)
* beta-Oxidation, acyl-CoA synthesis (M00086)
* Glucuronate degradation, glucuronate => pyruvate + glyceraldehyde-3P (M00061)
* NADH:quinone oxidoreductase, prokaryotes (M00144)
* Succinate dehydrogenase, prokaryotes (M00149)
* Citrate cycle, first carbon oxidation, oxaloacetate => 2-oxoglutarate (M00010)
* Citrate cycle, second carbon oxidation, 2-oxoglutarate => oxaloacetate (M00011)
* Glycolysis, core module involving three-carbon compounds (M00002)
* PRPP biosynthesis, ribose-5P => PRPP (M00005)
* NAD biosynthesis, aspartate => quinolinate => NAD (M00115)
* Glutathione biosynthesis, glutamate => glutathione (M00118)
* Pentose phosphate pathway, non-oxidative phase, fructose-6P => ribose-5P (M00007)
* Entner-Doudoroff pathway, glucose-6P => glyceraldehyde-3P + pyruvate (M00008)
* Citrate cycle (TCA cycle, Krebs cycle) (M00009)
* Proline biosynthesis, glutamate => proline (M00015)
* Threonine biosynthesis, aspartate => homoserine => threonine (M00018)
* Coenzyme A biosynthesis, pantothenate => CoA (M00120)
* Cobalamin biosynthesis, cobyrinate a,c-diamide => cobalamin (M00122)
* Biotin biosynthesis, pimeloyl-ACP/CoA => biotin (M00123)
* Propanoyl-CoA metabolism, propanoyl-CoA => succinyl-CoA (M00741)
* Cytochrome bc1 complex respiratory unit (M00151)
* Cytochrome c oxidase, prokaryotes (M00155)
* UDP-Glc biosynthesis, Glc => UDP-Glc (M00549)
* Glycine cleavage system (M00621)
* Assimilatory nitrate reduction, nitrate => ammonia (M00531)
* Isoleucine biosynthesis, threonine => 2-oxobutanoate => isoleucine (M00570)
* F-type ATPase, prokaryotes and chloroplasts (M00157)
* Leucine biosynthesis, 2-oxoisovalerate => 2-oxoisocaproate (M00432)
* Fatty acid biosynthesis, initiation (M00082)
* Fatty acid biosynthesis, elongation (M00083)
* CAM (Crassulacean acid metabolism), dark (M00168)
* Pyruvate oxidation, pyruvate => acetyl-CoA (M00307)
* beta-Oxidation (M00087)
* CAM (Crassulacean acid metabolism), light (M00169)
* Arginine biosynthesis, ornithine => arginine (M00844)
* dTDP-L-Rha biosynthesis, Glc-1P => dTDP-L-Rha (M00793)
* Lipoic acid biosynthesis, plants and bacteria, octanoyl-ACP => dihydrolipoyl-E2/H (M00881)
* Molybdenum cofactor biosynthesis, GTP => molybdenum cofactor (M00880)
* Pyrimidine deoxyribonucleotide biosynthesis, UDP => dTTP (M00938)
* Proline degradation, proline => glutamate (M00970)
* UDP-GlcNAc biosynthesis, prokaryotes, Fru-6P => UDP-GlcNAc (M00909)
* UDP-MurNAc biosynthesis, Fru-6P => UDP-MurNAc (M00995)
* GDP-L-Fuc biosynthesis, GDP-Man => GDP-L-Fuc (M01016)
* UDP-GlcA/GalA biosynthesis, UDP-Glc => UDP-GlcA => UDP-GalA (M00999)

## Related pathways
* Glycolysis / Gluconeogenesis; Citrate cycle (TCA cycle); Pentose phosphate pathway; Pentose and glucuronate interconversions; Fructose and mannose metabolism; Galactose metabolism; Ascorbate and aldarate metabolism; Fatty acid biosynthesis; Fatty acid degradation; Ubiquinone and other terpenoid-quinone biosynthesis; Oxidative phosphorylation; Arginine biosynthesis; Purine metabolism; Pyrimidine metabolism; Alanine, aspartate and glutamate metabolism; Glycine, serine and threonine metabolism; Monobactam biosynthesis; Cysteine and methionine metabolism; Valine, leucine and isoleucine degradation; Valine, leucine and isoleucine biosynthesis; Lysine biosynthesis; Lysine degradation; Arginine and proline metabolism; Carbapenem biosynthesis; Histidine metabolism; Tyrosine metabolism; Phenylalanine metabolism; Chlorocyclohexane and chlorobenzene degradation; Benzoate degradation; Fluorobenzoate degradation; Tryptophan metabolism; Phenylalanine, tyrosine and tryptophan biosynthesis; Novobiocin biosynthesis; beta-Alanine metabolism; Taurine and hypotaurine metabolism; Selenocompound metabolism; Cyanoamino acid metabolism; D-Amino acid metabolism; Glutathione metabolism; Starch and sucrose metabolism; Other types of O-glycan biosynthesis; Mannose type O-glycan biosynthesis; Amino sugar and nucleotide sugar metabolism; Streptomycin biosynthesis; Polyketide sugar unit biosynthesis; Acarbose and validamycin biosynthesis; Lipopolysaccharide biosynthesis; O-Antigen nucleotide sugar biosynthesis; Exopolysaccharide biosynthesis; Peptidoglycan biosynthesis; Teichoic acid biosynthesis; Glycerolipid metabolism; Inositol phosphate metabolism; Glycerophospholipid metabolism; Pyruvate metabolism; Dioxin degradation; Xylene degradation; Toluene degradation; Chloroalkane and chloroalkene degradation; Naphthalene degradation; Aminobenzoate degradation; Glyoxylate and dicarboxylate metabolism; Nitrotoluene degradation; Propanoate metabolism; Styrene degradation; Butanoate metabolism; C5-Branched dibasic acid metabolism; One carbon pool by folate; Methane metabolism; Carbon fixation by Calvin cycle; Other carbon fixation pathways; Thiamine metabolism; Riboflavin metabolism; Vitamin B6 metabolism; Nicotinate and nicotinamide metabolism; Pantothenate and CoA biosynthesis; Biotin metabolism; Lipoic acid metabolism; Folate biosynthesis; Atrazine degradation; Porphyrin metabolism; Terpenoid backbone biosynthesis; Carotenoid biosynthesis; Pinene, camphor and geraniol degradation; Nitrogen metabolism; Sulfur metabolism; Caprolactam degradation; Degradation of flavonoids; Biosynthesis of various plant secondary metabolites
